One subsystem of AGORA2 Sutterella wadsworthensis 2 1 59BFAA, a genome-scale metabolic model of Sutterella wadsworthensis 2 1 59BFAA, version 2.01: 175 reactions and 42 genes (part 1 of 2).

- 1-acyl-sn-glycerol 3-phosphate(2-) + Dodecanoyl-ACP (n-C12:0ACP) => acyl carrier protein + 1,2-didodecanoyl-sn-glycerol 3-phosphate in the cytosol. 1-tetradecanoyl-sn-glycerol 3-phosphate O-acyltransferase (n-C12:0) (EC 2.3.1.51), encoded by HMPREF9465_RS02710 or HMPREF9465_RS02610 or HMPREF9465_RS02340.
- 2-methylbutanoyl-CoA(4-) + acyl carrier protein <=> 2-methylbutanoyl-ACP,2-methylbutyryl-ACP + Coenzyme A in the cytosol. 2-methylbutanoyl-CoA[acyl-carrier-protein] transferase (EC 2.3.1.180), encoded by HMPREF9465_RS01455 or WP_005433386.1.
- 14-methyl-hexa-decanoyl-ACP + Coenzyme A <=> acyl carrier protein + fa12coa,Anteiso-C17:0 CoA Anteisoheptadecanoyl-CoA in the cytosol. 14-methyl-hexa-decanoyl-ACP[acyl-carrier-protein] transferase (EC 2.3.1.180), encoded by HMPREF9465_RS01455 or WP_005433386.1.
- 12-methyl-tetra-decanoyl-ACP + Coenzyme A <=> acyl carrier protein + fa4coa,Anteiso-C15:0 CoA Anteisopentadecanoyl-CoA in the cytosol. 12-methyl-tetra-decanoyl-ACP[acyl-carrier-protein] transferase (EC 2.3.1.180), encoded by HMPREF9465_RS01455 or WP_005433386.1.
- acyl carrier protein + isobutyryl-CoA(4-) <=> 2-methylpropionyl-ACP,isobutyryl-ACP + Coenzyme A in the cytosol. 2-methylpropionyl-CoA[acyl-carrier-protein] transferase (EC 2.3.1.180), encoded by WP_005433386.1 or HMPREF9465_RS01455.
- 14-methyl-pentadecanoyl-ACP + Coenzyme A <=> acyl carrier protein + fa6coa,Iso-C16:0 CoA Isohexadecanoyl-CoA in the cytosol. 14-methyl-pentadecanoyl-ACP[acyl-carrier-protein] transferase (EC 2.3.1.180), encoded by HMPREF9465_RS01455 or WP_005433386.1.
- 15-methyl-hexa-decanoyl-ACP + Coenzyme A <=> acyl carrier protein + fa11coa, Iso-C17:0 CoA Isoheptadecanoyl-CoA in the cytosol. 15-methyl-hexa-decanoyl-ACP[acyl-carrier-protein] transferase (EC 2.3.1.180), encoded by HMPREF9465_RS01455 or WP_005433386.1.
- 13-methyl-tetra-decanoyl-ACP + Coenzyme A <=> acyl carrier protein + fa3coa,Iso-C15:0 CoA Isopentadecanoyl-CoA in the cytosol. 13-methyl-tetra-decanoyl-ACP[acyl-carrier-protein] transferase (EC 2.3.1.180), encoded by HMPREF9465_RS01455 or WP_005433386.1.
- 12-methyl-tridecanoyl-ACP + Coenzyme A <=> acyl carrier protein + fa1coa,Iso-C14:0 CoA Isotetradecanoyl-CoA in the cytosol. 12-methyl-tridecanoyl-ACP[acyl-carrier-protein] transferase (EC 2.3.1.180), encoded by HMPREF9465_RS01455 or WP_005433386.1.
- acyl carrier protein + Isovaleryl-CoA <=> 3-methylbutanoyl-ACP,isovaleryl-ACP + Coenzyme A in the cytosol. 3-methylbutanoyl-CoA[acyl-carrier-protein] transferase (EC 2.3.1.180), encoded by WP_005433386.1 or HMPREF9465_RS01455.
- Coenzyme A + Palmitoyl-ACP (n-C16:0ACP) <=> acyl carrier protein + Palmitoyl-CoA (n-C16:0CoA) in the cytosol. hexadecanoyl-ACP[acyl-carrier-protein] transferase (EC 2.3.1.180), encoded by WP_005433386.1 or HMPREF9465_RS01455.
- Coenzyme A + Octadecanoyl-ACP (n-C18:0ACP) <=> acyl carrier protein + Stearoyl-CoA (n-C18:0CoA) in the cytosol. stearyl-ACP[acyl-carrier-protein] transferase (EC 2.3.1.180), encoded by HMPREF9465_RS01455 or WP_005433386.1.
- Coenzyme A + Myristoyl-ACP (n-C14:0ACP) <=> acyl carrier protein + Tetradecanoyl-CoA (n-C14:0CoA) in the cytosol. tetradecanoyl-ACP[acyl-carrier-protein] transferase (EC 2.3.1.180), encoded by WP_005433386.1 or HMPREF9465_RS01455.
- 1-tetradecanoyl-sn-glycerol 3-phosphate + Tetradecanoyl-CoA (n-C14:0CoA) => Coenzyme A + 1,2-ditetradecanoyl-sn-glycerol 3-phosphate in the cytosol. myristoyl-1-acylglycerol-3-phosphate O-acyltransferase (EC 2.3.1.51), encoded by HMPREF9465_RS02610 or HMPREF9465_RS02710 or HMPREF9465_RS02340.
- CTP + proton + 1,2-ditetradecanoyl-sn-glycerol 3-phosphate => CDP-1,2-ditetradecanoylglycerol + Diphosphate in the cytosol. CDP-diacylglycerol synthetase (n-C14:0) (EC 2.7.7.41), encoded by HMPREF9465_RS05630 or WP_005434935.1 or HMPREF9465_RS02345 or WP_005433724.1.
- CDP-1,2-ditetradecanoylglycerol + Glycerol 3-phosphate => CMP + proton + Phosphatidylglycerophosphate (ditetradecanoyl, n-C14:0) in the cytosol. Phosphatidylglycerol synthase (n-C14:0) (EC 2.7.8.5), encoded by HMPREF9465_RS09785 or WP_005436493.1.
- Water + Phosphatidylglycerophosphate (ditetradecanoyl, n-C14:0) => Phosphatidylglycerol (ditetradecanoyl, n-C14:0) + hydrogenphosphate in the cytosol. phosphatidylglycerol phosphate phosphatase (n-C14:0) (EC 3.1.3.27), encoded by WP_005435941.1 or HMPREF9465_RS08360.
- 2 Phosphatidylglycerol (ditetradecanoyl, n-C14:0) <=> cardiolipin (tetratetradecanoyl, n-C14:0) + Glycerol in the cytosol. myristoyl-cardiolipin synthase (EC 2.7.8.-), encoded by HMPREF9465_RS03715.
- 2 Phosphatidylglycerol (dihexadecanoyl, n-C16:0) <=> cardiolipin (tetrahexadecanoyl, n-C16:0) + Glycerol in the cytosol. palmitoyl-cardiolipin synthase (EC 2.7.8.-), encoded by HMPREF9465_RS03715.
- 2 Phosphatidylglycerol (dioctadecanoyl, n-C18:0) <=> cardiolipin (tetraoctadecanoyl, n-C18:0) + Glycerol in the cytosol. stearoyl-cardiolipin synthase (EC 2.7.8.-), encoded by HMPREF9465_RS03715.
- 2 Phosphatidylglycerol (12-methyl-tetradecanoyl, anteiso-C15) <=> cardiolipin (12-methyl-tetradecanoyl, anteiso-C15) + Glycerol in the cytosol. anteisopentadecanoyl-cardiolipin synthase (EC 2.7.8.-), encoded by HMPREF9465_RS03715.
- 2 Phosphatidylglycerol (14-methyl-hexadecanoyl, anteiso-C17) <=> cardiolipin (14-methyl-hexadecanoyl, anteiso-C17) + Glycerol in the cytosol. anteisoheptadecanoyl-cardiolipin synthase (EC 2.7.8.-), encoded by HMPREF9465_RS03715.
- 2 Phosphatidylglycerol (12-methyltridecanoyl, iso-C14) <=> cardiolipin (12-methyl-tridecanoyl, iso-C14) + Glycerol in the cytosol. isotetradecanoyl-cardiolipin synthase (EC 2.7.8.-), encoded by HMPREF9465_RS03715.
- 2 Phosphatidylglycerol (13-methyltetradecanoyl, iso-C15) <=> cardiolipin (13-methyl-tetradecanoyl, iso-C15) + Glycerol in the cytosol. isopentadecanoyl-cardiolipin synthase (EC 2.7.8.-), encoded by HMPREF9465_RS03715.
- 2 Phosphatidylglycerol (14-methylpentadecanoyl, iso-C16) <=> cardiolipin (14-methyl-pentadecanoyl, iso-C16) + Glycerol in the cytosol. isohexadecanoyl-cardiolipin synthase (EC 2.7.8.-), encoded by HMPREF9465_RS03715.
- 2 Phosphatidylglycerol (15-methyl-hexadecanoyl, iso-C17) <=> cardiolipin (15-methyl-hexadecanoyl, iso-C17) + Glycerol in the cytosol. isoheptadecanoyl-cardiolipin synthase (EC 2.7.8.-), encoded by HMPREF9465_RS03715.
- Glycerol + Nicotinamide adenine dinucleotide => glycerone + proton + Nicotinamide adenine dinucleotide - reduced in the cytosol. Glycerol dehydrogenase (EC 1.1.1.6), encoded by HMPREF9465_RS05200 or HMPREF9465_RS05200.
- ATP + glycerone => ADP + Dihydroxyacetone phosphate + proton in the cytosol. dihydroxyacetone kinase (EC 2.7.1.29), encoded by HMPREF9465_RS07980.
- Dihydroxyacetone phosphate + Water => glycerone + hydrogenphosphate in the cytosol. Alkaline Phosphatase (EC 3.1.3.1), encoded by WP_051008952.1 or HMPREF9465_RS01285.
- Acyl coenzyme A + Dihydroxyacetone phosphate <=> 1-acylglycerone 3-phosphate(2-) + Coenzyme A + proton in the cytosol. Acyl-CoA:glycerone-phosphate O-acyltransferase, encoded by WP_005432910.1 or HMPREF9465_RS00130 or HMPREF9465_RS11455.
- ATP + Glycerol => ADP + Glycerol 3-phosphate + proton in the cytosol. Glycerol Kinase (EC 2.7.1.30), encoded by HMPREF9465_RS08275 or WP_005435909.1.
- fa12coa,Anteiso-C17:0 CoA Anteisoheptadecanoyl-CoA + Glycerol 3-phosphate => 1-anteisoheptadecanoyl-sn-glycerol 3-phosphate (14-methyl-hexadecanoyl, anteiso-C17) + Coenzyme A in the cytosol. anteisoheptadecanoyl-glycerol-3-phosphate O-acyltransferase (EC 2.3.1.15), no gene assigned.
- 1-anteisoheptadecanoyl-sn-glycerol 3-phosphate (14-methyl-hexadecanoyl, anteiso-C17) + fa12coa,Anteiso-C17:0 CoA Anteisoheptadecanoyl-CoA => Coenzyme A + 1,2-dianteisoheptadecanoyl-sn-glycerol 3-phosphate (14-methyl-hexadecanoyl, anteiso-C17) in the cytosol. anteisoheptadecanoyl-1-acylglycerol-3-phosphate O-acyltransferase (EC 2.3.1.51), encoded by HMPREF9465_RS02710 or HMPREF9465_RS02610 or HMPREF9465_RS02340.
- CTP + proton + 1,2-dianteisoheptadecanoyl-sn-glycerol 3-phosphate (14-methyl-hexadecanoyl, anteiso-C17) => CDP-1,2-dianteisoheptadecanoylglycerol (14-methyl-hexadecanoyl, anteiso-C17) + Diphosphate in the cytosol. anteisoheptadecanoyl-phosphatidate cytidylyltransferase (EC 2.7.7.41), encoded by WP_005433724.1 or HMPREF9465_RS02345 or WP_005434935.1 or HMPREF9465_RS05630.
- CDP-1,2-dianteisoheptadecanoylglycerol (14-methyl-hexadecanoyl, anteiso-C17) + Glycerol 3-phosphate => CMP + proton + Phosphatidylglycerophosphate (14-methyl-hexadecanoyl, anteiso-C17) in the cytosol. anteisoheptadecanoyl-CDPdiacylglycerolsn-glycerol-3-phosphate 3-phosphatidyltransferase (EC 2.7.8.5), encoded by WP_005436493.1 or HMPREF9465_RS09785.
- Water + Phosphatidylglycerophosphate (14-methyl-hexadecanoyl, anteiso-C17) => Phosphatidylglycerol (14-methyl-hexadecanoyl, anteiso-C17) + hydrogenphosphate in the cytosol. anteisoheptadecanoyl-Phosphatidylglycerophosphate phosphohydrolase (EC 3.1.3.27), encoded by HMPREF9465_RS08360 or WP_005435941.1.
- CDP-1,2-dianteisoheptadecanoylglycerol (14-methyl-hexadecanoyl, anteiso-C17) + L-serine => CMP + proton + Phosphatidylserine (14-methyl-hexadecanoyl, anteiso-C17) in the cytosol. anteisoheptadecanoyl-CDPdiacylglycerol-serine O-phosphatidyltransferase (EC 2.7.8.8), encoded by WP_005433123.1 or HMPREF9465_RS00630.
- proton + Phosphatidylserine (14-methyl-hexadecanoyl, anteiso-C17) => Carbon dioxide + Phosphatidylethanolamine (14-methyl-hexadecanoyl, anteiso-C17) in the cytosol. anteisoheptadecanoyl-phosphatidylserine decarboxylase (EC 4.1.1.65), encoded by WP_005433148.1 or HMPREF9465_RS00680.
- Glycerol 3-phosphate + fa11coa, Iso-C17:0 CoA Isoheptadecanoyl-CoA => 1-isoheptadecanoyl-sn-glycerol 3-phosphate (15-methyl-hexadecanoyl, iso-C17) + Coenzyme A in the cytosol. isoheptadecanoyl-glycerol-3-phosphate O-acyltransferase (EC 2.3.1.15), no gene assigned.
- 1-isoheptadecanoyl-sn-glycerol 3-phosphate (15-methyl-hexadecanoyl, iso-C17) + fa11coa, Iso-C17:0 CoA Isoheptadecanoyl-CoA => Coenzyme A + 1,2-diisoheptadecanoyl-sn-glycerol 3-phosphate (15-methyl-hexadecanoyl, iso-C17) in the cytosol. isoheptadecanoyl-1-acylglycerol-3-phosphate O-acyltransferase (EC 2.3.1.51), encoded by HMPREF9465_RS02710 or HMPREF9465_RS02610 or HMPREF9465_RS02340.
- CTP + proton + 1,2-diisoheptadecanoyl-sn-glycerol 3-phosphate (15-methyl-hexadecanoyl, iso-C17) => CDP-1,2-diisoheptadecanoylglycerol (15-methyl-hexadecanoyl, iso-C17) + Diphosphate in the cytosol. isoheptadecanoyl-phosphatidate cytidylyltransferase (EC 2.7.7.41), encoded by HMPREF9465_RS05630 or WP_005434935.1 or WP_005433724.1 or HMPREF9465_RS02345.
- CDP-1,2-diisoheptadecanoylglycerol (15-methyl-hexadecanoyl, iso-C17) + Glycerol 3-phosphate => CMP + proton + Phosphatidylglycerophosphate (15-methyl-hexadecanoyl, iso-C17) in the cytosol. isoheptadecanoyl-CDPdiacylglycerolsn-glycerol-3-phosphate 3-phosphatidyltransferase (EC 2.7.8.5), encoded by WP_005436493.1 or HMPREF9465_RS09785.
- Water + Phosphatidylglycerophosphate (15-methyl-hexadecanoyl, iso-C17) => Phosphatidylglycerol (15-methyl-hexadecanoyl, iso-C17) + hydrogenphosphate in the cytosol. isoheptadecanoyl-Phosphatidylglycerophosphate phosphohydrolase (EC 3.1.3.27), encoded by HMPREF9465_RS08360 or WP_005435941.1.
- CDP-1,2-diisoheptadecanoylglycerol (15-methyl-hexadecanoyl, iso-C17) + L-serine => CMP + proton + Phosphatidylserine (15-methyl-hexadecanoyl, iso-C17) in the cytosol. isoheptadecanoyl-CDPdiacylglycerol-serine O-phosphatidyltransferase (EC 2.7.8.8), encoded by WP_005433123.1 or HMPREF9465_RS00630.
- proton + Phosphatidylserine (15-methyl-hexadecanoyl, iso-C17) => Carbon dioxide + Phosphatidylethanolamine (15-methyl-hexadecanoyl, iso-C17) in the cytosol. isoheptadecanoyl-phosphatidylserine decarboxylase (EC 4.1.1.65), encoded by HMPREF9465_RS00680 or WP_005433148.1.
- Glycerophosphodiester + Water <=> Glycerol 3-phosphate + proton + alcohol in the cytosol. Glycerophosphodiester glycerophosphohydrolase, encoded by WP_005433204.1.
- CDP-1,2-didodecanoylglycerol + Glycerol 3-phosphate => CMP + proton + Phosphatidylglycerophosphate (didodecanoyl, n-C12:0) in the cytosol. Phosphatidylglycerol synthase (n-C12:0) (EC 2.7.8.5), encoded by WP_005436493.1 or HMPREF9465_RS09785.
- Water + Phosphatidylglycerophosphate (didodecanoyl, n-C12:0) => Phosphatidylglycerol (didodecanoyl, n-C12:0) + hydrogenphosphate in the cytosol. phosphatidylglycerol phosphate phosphatase (n-C14:0) (EC 3.1.3.27), encoded by HMPREF9465_RS08360 or WP_005435941.1.
- CDP-1,2-ditetradec-7-enoylglycerol + Glycerol 3-phosphate => CMP + proton + Phosphatidylglycerophosphate (ditetradec-7-enoyl, n-C14:1) in the cytosol. Phosphatidylglycerol synthase (n-C14:1) (EC 2.7.8.5), encoded by WP_005436493.1 or HMPREF9465_RS09785.
- Water + Phosphatidylglycerophosphate (ditetradec-7-enoyl, n-C14:1) => Phosphatidylglycerol (ditetradec-7-enoyl, n-C14:1) + hydrogenphosphate in the cytosol. phosphatidylglycerol phosphate phosphatase (n-C14:1) (EC 3.1.3.27), encoded by HMPREF9465_RS08360 or WP_005435941.1.
- CDP-1,2-dihexadecanoylglycerol + Glycerol 3-phosphate => CMP + proton + Phosphatidylglycerophosphate (dihexadecanoyl, n-C16:0) in the cytosol. Phosphatidylglycerol synthase (n-C16:0) (EC 2.7.8.5), encoded by HMPREF9465_RS09785 or WP_005436493.1.
- Water + Phosphatidylglycerophosphate (dihexadecanoyl, n-C16:0) => Phosphatidylglycerol (dihexadecanoyl, n-C16:0) + hydrogenphosphate in the cytosol. phosphatidylglycerol phosphate phosphatase (n-C16:0) (EC 3.1.3.27), encoded by HMPREF9465_RS08360 or WP_005435941.1.
- CDP-1,2-dihexadec-9-enoylglycerol + Glycerol 3-phosphate => CMP + proton + Phosphatidylglycerophosphate (dihexadec-9-enoyl, n-C16:1) in the cytosol. Phosphatidylglycerol synthase (n-C16:1) (EC 2.7.8.5), encoded by HMPREF9465_RS09785 or WP_005436493.1.
- Water + Phosphatidylglycerophosphate (dihexadec-9-enoyl, n-C16:1) => Phosphatidylglycerol (dihexadec-9-enoyl, n-C16:1) + hydrogenphosphate in the cytosol. phosphatidylglycerol phosphate phosphatase (n-C16:1) (EC 3.1.3.27), encoded by WP_005435941.1 or HMPREF9465_RS08360.
- CDP-1,2-dioctadecanoylglycerol + Glycerol 3-phosphate => CMP + proton + Phosphatidylglycerophosphate (dioctadecanoyl, n-C18:0) in the cytosol. Phosphatidylglycerol synthase (n-C18:0) (EC 2.7.8.5), encoded by HMPREF9465_RS09785 or WP_005436493.1.
- Water + Phosphatidylglycerophosphate (dioctadecanoyl, n-C18:0) => Phosphatidylglycerol (dioctadecanoyl, n-C18:0) + hydrogenphosphate in the cytosol. phosphatidylglycerol phosphate phosphatase (n-C18:0) (EC 3.1.3.27), encoded by WP_005435941.1 or HMPREF9465_RS08360.
- CDP-1,2-dioctadec-11-enoylglycerol + Glycerol 3-phosphate => CMP + proton + Phosphatidylglycerophosphate (dioctadec-11-enoyl, n-C18:1) in the cytosol. Phosphatidylglycerol synthase (n-C18:1) (EC 2.7.8.5), encoded by WP_005436493.1 or HMPREF9465_RS09785.
- Water + Phosphatidylglycerophosphate (dioctadec-11-enoyl, n-C18:1) => Phosphatidylglycerol (dioctadec-11-enoyl, n-C18:1) + hydrogenphosphate in the cytosol. phosphatidylglycerol phosphate phosphatase (n-C18:1) (EC 3.1.3.27), encoded by WP_005435941.1 or HMPREF9465_RS08360.
- CDP-1,2-dianteisopentadecanoylglycerol (12-methyl-tetradecanoyl, anteiso-C15) + Glycerol 3-phosphate => CMP + proton + Phosphatidylglycerophosphate (12-methyl-tetradecanoyl, anteiso-C15) in the cytosol. anteisopentadecanoyl-CDPdiacylglycerolsn-glycerol-3-phosphate 3-phosphatidyltransferase (EC 2.7.8.5), encoded by HMPREF9465_RS09785 or WP_005436493.1.
- Water + Phosphatidylglycerophosphate (12-methyl-tetradecanoyl, anteiso-C15) => Phosphatidylglycerol (12-methyl-tetradecanoyl, anteiso-C15) + hydrogenphosphate in the cytosol. anteisopentadecanoyl-Phosphatidylglycerophosphate phosphohydrolase (EC 3.1.3.27), encoded by HMPREF9465_RS08360 or WP_005435941.1.
- CDP-1,2-diisotetradecanoylglycerol (12-methyl-tridecanoyl, iso-C14) + Glycerol 3-phosphate => CMP + proton + Phosphatidylglycerophosphate (12-methyltridecanoyl, iso-C14) in the cytosol. isotetradecanoyl-CDPdiacylglycerolsn-glycerol-3-phosphate 3-phosphatidyltransferase (EC 2.7.8.5), encoded by HMPREF9465_RS09785 or WP_005436493.1.
- Water + Phosphatidylglycerophosphate (12-methyltridecanoyl, iso-C14) => Phosphatidylglycerol (12-methyltridecanoyl, iso-C14) + hydrogenphosphate in the cytosol. isotetradecanoyl-Phosphatidylglycerophosphate phosphohydrolase (EC 3.1.3.27), encoded by HMPREF9465_RS08360 or WP_005435941.1.
- CDP-1,2-diisopentadecanoylglycerol (13-methyl-tetradecanoyl, iso-C15) + Glycerol 3-phosphate => CMP + proton + Phosphatidylglycerophosphate (13-methyltetradecanoyl, iso-C15) in the cytosol. isopentadecanoyl-CDPdiacylglycerolsn-glycerol-3-phosphate 3-phosphatidyltransferase (EC 2.7.8.5), encoded by WP_005436493.1 or HMPREF9465_RS09785.
- Water + Phosphatidylglycerophosphate (13-methyltetradecanoyl, iso-C15) => Phosphatidylglycerol (13-methyltetradecanoyl, iso-C15) + hydrogenphosphate in the cytosol. isopentadecanoyl-Phosphatidylglycerophosphate phosphohydrolase (EC 3.1.3.27), encoded by HMPREF9465_RS08360 or WP_005435941.1.
- CDP-1,2-diisohexadecanoylglycerol (14-methyl-pentadecanoyl, iso-C16) + Glycerol 3-phosphate => CMP + proton + Phosphatidylglycerophosphate (14-methylpentadecanoyl, iso-C16) in the cytosol. isohexadecanoyl-CDPdiacylglycerolsn-glycerol-3-phosphate 3-phosphatidyltransferase (EC 2.7.8.5), encoded by WP_005436493.1 or HMPREF9465_RS09785.
- Water + Phosphatidylglycerophosphate (14-methylpentadecanoyl, iso-C16) => Phosphatidylglycerol (14-methylpentadecanoyl, iso-C16) + hydrogenphosphate in the cytosol. isohexadecanoyl-Phosphatidylglycerophosphate phosphohydrolase (EC 3.1.3.27), encoded by HMPREF9465_RS08360 or WP_005435941.1.
- CDP-1,2-ditetradecanoylglycerol + L-serine => CMP + proton + phosphatidylserine (ditetradecanoyl, n-C14:0) in the cytosol. Phosphatidylserine syntase (n-C14:0) (EC 2.7.8.8), encoded by HMPREF9465_RS00630 or WP_005433123.1.
- proton + phosphatidylserine (ditetradecanoyl, n-C14:0) => Carbon dioxide + phosphatidylethanolamine (ditetradecanoyl, n-C14:0) in the cytosol. Phosphatidylserine decarboxylase (n-C14:0) (EC 4.1.1.65), encoded by HMPREF9465_RS00680 or WP_005433148.1.
- 1-octadecanoyl-sn-glycerol 3-phosphate + Stearoyl-CoA (n-C18:0CoA) => Coenzyme A + 1,2-dioctadecanoyl-sn-glycerol 3-phosphate in the cytosol. stearoyl-1-acylglycerol-3-phosphate O-acyltransferase (EC 2.3.1.51), encoded by HMPREF9465_RS02610 or HMPREF9465_RS02710 or HMPREF9465_RS02340.
- CTP + proton + 1,2-dioctadecanoyl-sn-glycerol 3-phosphate => CDP-1,2-dioctadecanoylglycerol + Diphosphate in the cytosol. CDP-diacylglycerol synthetase (n-C18:0) (EC 2.7.7.41), encoded by HMPREF9465_RS05630 or WP_005434935.1 or HMPREF9465_RS02345 or WP_005433724.1.
- CDP-1,2-dioctadecanoylglycerol + L-serine => CMP + proton + phosphatidylserine (dioctadecanoyl, n-C18:0) in the cytosol. Phosphatidylserine syntase (n-C18:0) (EC 2.7.8.8), encoded by WP_005433123.1 or HMPREF9465_RS00630.
- proton + phosphatidylserine (dioctadecanoyl, n-C18:0) => Carbon dioxide + phosphatidylethanolamine (dioctadecanoyl, n-C18:0) in the cytosol. Phosphatidylserine decarboxylase (n-C18:0) (EC 4.1.1.65), encoded by WP_005433148.1 or HMPREF9465_RS00680.
- 1-hexadecanoyl-sn-glycerol 3-phosphate + Palmitoyl-CoA (n-C16:0CoA) => Coenzyme A + 1,2-dihexadecanoyl-sn-glycerol 3-phosphate in the cytosol. palmitoyl-1-acylglycerol-3-phosphate O-acyltransferase (EC 2.3.1.51), encoded by HMPREF9465_RS02340 or HMPREF9465_RS02710 or HMPREF9465_RS02610.
- CTP + proton + 1,2-dihexadecanoyl-sn-glycerol 3-phosphate => CDP-1,2-dihexadecanoylglycerol + Diphosphate in the cytosol. CDP-diacylglycerol synthetase (n-C16:0) (EC 2.7.7.41), encoded by HMPREF9465_RS02345 or WP_005433724.1 or WP_005434935.1 or HMPREF9465_RS05630.
- CDP-1,2-dihexadecanoylglycerol + L-serine => CMP + proton + phosphatidylserine (dihexadecanoyl, n-C16:0) in the cytosol. Phosphatidylserine syntase (n-C16:0) (EC 2.7.8.8), encoded by WP_005433123.1 or HMPREF9465_RS00630.
- proton + phosphatidylserine (dihexadecanoyl, n-C16:0) => Carbon dioxide + phosphatidylethanolamine (dihexadecanoyl, n-C16:0) in the cytosol. Phosphatidylserine decarboxylase (n-C16:0) (EC 4.1.1.65), encoded by WP_005433148.1 or HMPREF9465_RS00680.
- 1-isotetradecanoyl-sn-glycerol 3-phosphate (12-methyl-tridecanoyl, iso-C14) + fa1coa,Iso-C14:0 CoA Isotetradecanoyl-CoA => Coenzyme A + proton + 1,2-diisotetradecanoyl-sn-glycerol 3-phosphate (12-methyl-tridecanoyl, iso-C14) in the cytosol. isotetradecanoyl-1-acylglycerol-3-phosphate O-acyltransferase (EC 2.3.1.51), encoded by HMPREF9465_RS02340 or HMPREF9465_RS02610 or HMPREF9465_RS02710.
- CTP + proton + 1,2-diisotetradecanoyl-sn-glycerol 3-phosphate (12-methyl-tridecanoyl, iso-C14) => CDP-1,2-diisotetradecanoylglycerol (12-methyl-tridecanoyl, iso-C14) + Diphosphate in the cytosol. isotetradecanoyl-phosphatidate cytidylyltransferase (EC 2.7.7.41), encoded by HMPREF9465_RS02345 or WP_005433724.1 or HMPREF9465_RS05630 or WP_005434935.1.
- CDP-1,2-diisotetradecanoylglycerol (12-methyl-tridecanoyl, iso-C14) + L-serine => CMP + proton + Phosphatidylserine (12-methyl-tridecanoyl, iso-C14) in the cytosol. isotetradecanoyl-CDPdiacylglycerol-serine O-phosphatidyltransferase (EC 2.7.8.8), encoded by WP_005433123.1 or HMPREF9465_RS00630.
- proton + Phosphatidylserine (12-methyl-tridecanoyl, iso-C14) => Carbon dioxide + Phosphatidylethanolamine (12-methyl-tridecanoyl, iso-C14) in the cytosol. isotetradecanoyl-phosphatidylserine decarboxylase (EC 4.1.1.65), encoded by WP_005433148.1 or HMPREF9465_RS00680.
- 1-isopentadecanoyl-sn-glycerol 3-phosphate (13-methyl-tetradecanoyl, iso-C15) + fa3coa,Iso-C15:0 CoA Isopentadecanoyl-CoA => Coenzyme A + proton + 1,2-diisopentadecanoyl-sn-glycerol 3-phosphate (13-methyl-tetradecanoyl, iso-C15) in the cytosol. isopentadecanoyl-1-acylglycerol-3-phosphate O-acyltransferase (EC 2.3.1.51), encoded by HMPREF9465_RS02340 or HMPREF9465_RS02610 or HMPREF9465_RS02710.
- CTP + proton + 1,2-diisopentadecanoyl-sn-glycerol 3-phosphate (13-methyl-tetradecanoyl, iso-C15) => CDP-1,2-diisopentadecanoylglycerol (13-methyl-tetradecanoyl, iso-C15) + Diphosphate in the cytosol. isopentadecanoyl-phosphatidate cytidylyltransferase (EC 2.7.7.41), encoded by WP_005434935.1 or HMPREF9465_RS05630 or HMPREF9465_RS02345 or WP_005433724.1.
- CDP-1,2-diisopentadecanoylglycerol (13-methyl-tetradecanoyl, iso-C15) + L-serine => CMP + proton + Phosphatidylserine (13-methyl-tetradecanoyl, iso-C15) in the cytosol. isopentadecanoyl-CDPdiacylglycerol-serine O-phosphatidyltransferase (EC 2.7.8.8), encoded by HMPREF9465_RS00630 or WP_005433123.1.
- proton + Phosphatidylserine (13-methyl-tetradecanoyl, iso-C15) => Carbon dioxide + Phosphatidylethanolamine (13-methyl-tetradecanoyl, iso-C15) in the cytosol. isopentadecanoyl-phosphatidylserine decarboxylase (EC 4.1.1.65), encoded by WP_005433148.1 or HMPREF9465_RS00680.
- 1-isohexadecanoyl-sn-glycerol 3-phosphate (14-methyl-pentadecanoyl, iso-C16) + fa6coa,Iso-C16:0 CoA Isohexadecanoyl-CoA => Coenzyme A + proton + 1,2-diisohexadecanoyl-sn-glycerol 3-phosphate (14-methyl-pentadecanoyl, iso-C16) in the cytosol. isohexadecanoyl-1-acylglycerol-3-phosphate O-acyltransferase (EC 2.3.1.51), encoded by HMPREF9465_RS02340 or HMPREF9465_RS02610 or HMPREF9465_RS02710.

Subsystem: Glycerophospholipid metabolism